One subsystem of Escherichia_coli_str_K_12_substr_MG1655.mat&Lactobacillus_plantarum_JDM1.mat (Aruldoss-Immanuel/Community_model), a genome-scale metabolic model of Escherichia coli: 22 reactions and 27 genes.

- D-ribulose 5-phosphate(2-) <=> D-Arabinose 5-phosphate in the c org1. arabinose-5-phosphate isomerase, encoded by 511145.12.peg.3291_org1.
- D-Altronate => 2-Dehydro-3-deoxy-D-gluconate + H2O in the c org1. altronate hydrolase, encoded by 511145.12.peg.3186_org1.
- 2-Dehydro-3-deoxy-D-gluconate + ATP => 2-Dehydro-3-deoxy-D-gluconate 6-phosphate + ADP + H+ in the c org1. 2-dehydro-3-deoxygluconokinase, encoded by 511145.12.peg.3636_org1.
- L-arabinose <=> L-Ribulose in the c org1. L-arabinose isomerase, encoded by 511145.12.peg.64_org1.
- D-glucuronate <=> D-Fructuronate in the c org1. glucuronate isomerase (D-glucuronate), encoded by 511145.12.peg.3187_org1.
- D-Mannonate + NAD+ <=> D-Fructuronate + H+ + NADH in the c org1. Mannonate oxidoreductase, encoded by 511145.12.peg.1612_org1 or 511145.12.peg.2260_org1 or 511145.12.peg.4464_org1.
- D-Galacturonate <=> D-Tagaturonate in the c org1. glucuronate isomerase (D-galacturonate), encoded by 511145.12.peg.3187_org1.
- D-Altronate + NAD+ <=> H+ + NADH + D-Tagaturonate in the c org1. tagaturonate reductase, encoded by 511145.12.peg.1589_org1.
- 3-keto-L-gulonate-6-phosphate + H+ => CO2 + L-Xylulose 5-phosphate in the c org1. 3-keto-L-gulonate 6-phosphate decarboxylase, encoded by 511145.12.peg.4328_org1.
- L-Ribulose 5-phosphate <=> L-Xylulose 5-phosphate in the c org1. L-ribulose-5-phosphate 3-epimerase, encoded by 511145.12.peg.3479_org1 or 511145.12.peg.4329_org1 or 511145.12.peg.4437_org1.
- D-Mannonate => 2-Dehydro-3-deoxy-D-gluconate + H2O in the c org1. D-mannonate hydrolyase, encoded by 511145.12.peg.4463_org1.
- L-Ribulose 5-phosphate <=> D-xylulose 5-phosphate(2-) in the c org1. L-ribulose-phosphate 4-epimerase, encoded by 511145.12.peg.3698_org1 or 511145.12.peg.63_org1.
- ATP + L-xylulose <=> ADP + H+ + L-Xylulose 1-phosphate in the c org1. Rhamnulokinase, encoded by 511145.12.peg.4019_org1.
- H2O + 2 NAD+ + UDPglucose <=> 3 H+ + 2 NADH + UDP-D-glucuronate in the c org1. UDPglucoseNAD+ oxidoreductase, encoded by 511145.12.peg.2105_org1.
- aldehydo-D-xylose <=> D-xylulose in the c org1. xylose isomerase, encoded by 511145.12.peg.3680_org1.
- L-arabinitol + NADP+ <=> L-arabinose + H+ + NADPH in the c org2. L-arabinitol:NADP oxidoreductase, encoded by 644042.15.peg.133_org2 or 644042.15.peg.2809_org2 or 644042.15.peg.205_org2.
- L-arabinose <=> L-Ribulose in the c org2. L-arabinose isomerase, encoded by 644042.15.peg.2938_org2.
- L-Ribulose 5-phosphate <=> L-Xylulose 5-phosphate in the c org2. L-ribulose-5-phosphate 3-epimerase, encoded by 644042.15.peg.1396_org2.
- L-Ribulose 5-phosphate <=> D-xylulose 5-phosphate(2-) in the c org2. L-ribulose-phosphate 4-epimerase, encoded by 644042.15.peg.2939_org2.
- ATP + L-xylulose <=> ADP + H+ + L-Xylulose 1-phosphate in the c org2. Rhamnulokinase, encoded by 644042.15.peg.2974_org2.
- 3-dehydro-L-gulonate + NADP+ <=> (4R,5S)-4,5,6-trihydroxy-2,3-dioxohexanoate + H+ + NADPH in the c org1. 3-Dehydro-L-gulonate:NAD+ 2-oxidoreductase, encoded by 511145.12.peg.3690_org1.
- (4R,5S)-4,5,6-trihydroxy-2,3-dioxohexanoate + H+ + NADH => 3-dehydro-L-gulonate + NAD+ in the c org1. 2,3 dioxo-L-gulonate reductase, encoded by 511145.12.peg.3690_org1.

Subsystem: Pentose and glucuronate interconversions